One subsystem of Lactobacillus casei LC2W (Tjmoutinho/Lactobacillus), a genome-scale metabolic model of Lacticaseibacillus casei LC2W: 11 reactions and 9 genes.
The model file names no subsystems; reactions are grouped by the subsystem or pathway that their identifiers have in BiGG, VMH, KEGG or MetaCyc, so a group may be only a fragment of its pathway.

1. ATP:L-glutamate 5-phosphotransferase, EC 2.7.2.11
   ATP + L-Glutamate <-> ADP + L-Glutamyl 5-phosphate  (cytosol)
   Genes: 999378_._3_._peg_._2463

2. L-glutamate-5-semialdehyde:NADP+ 5-oxidoreductase (phosphorylating), EC 1.2.1.41
   NADPH + H+ + L-Glutamyl 5-phosphate -> NADP + Phosphate + L-Glutamate5-semialdehyde  (cytosol)
   Genes: 999378_._3_._peg_._2462

3. L-glutamate 5-semialdehyde dehydratase (spontaneous)
   L-Glutamate5-semialdehyde -> H2O + H+ + 1-Pyrroline-5-carboxylate  (cytosol)

4. L-Proline:NADP+ 5-oxidoreductase, EC 1.5.1.2
   NADP + L-Proline <-> NADPH + 2 H+ + 1-Pyrroline-5-carboxylate  (cytosol)
   Genes: 999378_._3_._peg_._1950

5. L-Proline:NAD+ 5-oxidoreductase, EC 1.5.1.2
   NAD + L-Proline <-> NADH + 2 H+ + 1-Pyrroline-5-carboxylate  (cytosol)
   Genes: 999378_._3_._peg_._1950

6. gamma-glutamyl-gamma aminobutyric acid dehydrogenase, EC 1.2.1.-
   H2O + NADP + gamma-glutamyl-gamma-butyraldehyde -> NADPH + 2 H+ + gamma-Glutamyl-GABA  (cytosol)
   Genes: 999378_._3_._peg_._100

7. 4-aminobutanal:NAD+ 1-oxidoreductase, EC 1.2.1.-, 1.2.1.19, 1.2.1.3
   H2O + NAD + 4-Aminobutanal -> NADH + 2 H+ + GABA  (cytosol)
   Genes: 999378_._3_._peg_._100 or 999378_._3_._peg_._2523

8. L-Arginine:4-aminobutanoate amidinotransferase, EC 2.1.4.1
   L-Arginine + GABA <-> Ornithine + 4-Guanidinobutanoate  (cytosol)
   Genes: 999378_._3_._peg_._2826

9. L-ornithine carboxy-lyase (putrescine-forming), EC 4.1.1.17
   Ornithine + H+ -> CO2 + Putrescine  (cytosol)
   Genes: 999378_._3_._peg_._1796 or 999378_._3_._peg_._97

10. L-ornithine ammonia-lyase (cyclizing; L-proline-forming), EC 4.3.1.12
   Ornithine <-> NH3 + L-Proline  (cytosol)
   Genes: 999378_._3_._peg_._354

11. rxn05126, EC 1.2.1.-
   H2O + NAD + gamma-glutamyl-gamma-butyraldehyde -> NADH + 2 H+ + gamma-Glutamyl-GABA  (cytosol)
   Genes: 999378_._3_._peg_._100

Subsystem: Arginine and proline metabolism